Cecum.out.p_ctg.gfa.seq.fa.len.circular.fa.045 (ParkinsonLab/ChickenGIT_modeling): pyrimidine deoxyribonucleosides degradation
Organism: an organism or community that the file does not name
9 reactions and 1 gene.

1. thymidine:phosphate deoxy-alpha-D-ribosyltransferase, EC 2.4.2.2, 2.4.2.4
   Phosphate + Thymidine ⇌ Thymine + deoxyribose-1-phosphate  (cytosol)
   Genes: Cecum_out_p_ctg_gfa_seq_fa_len_circular__1602709_1603887

2. Deoxyguanosine:orthophosphate ribosyltransferase, EC 2.4.2.2, 2.4.2.4
   Phosphate + Deoxyguanosine ⇌ deoxyribose-1-phosphate + Guanine  (cytosol)
   Genes: Cecum_out_p_ctg_gfa_seq_fa_len_circular__1602709_1603887

3. deoxyuridine:orthophosphate 2-deoxy-D-ribosyltransferase, EC 2.4.2.2, 2.4.2.4
   Phosphate + Deoxyuridine ⇌ Uracil + deoxyribose-1-phosphate  (cytosol)
   Genes: Cecum_out_p_ctg_gfa_seq_fa_len_circular__1602709_1603887

4. Uridine:phosphate alpha-D-ribosyltransferase, EC 2.4.2.2, 2.4.2.3
   Phosphate + Uridine ⇌ Ribose 1-phosphate + Uracil  (cytosol)
   Genes: Cecum_out_p_ctg_gfa_seq_fa_len_circular__1602709_1603887

5. Cytidine:orthophosphate alpha-D-ribosyltransferase, EC 2.4.2.3, 2.4.2.2
   Phosphate + Cytidine ⇌ Ribose 1-phosphate + Cytosine  (cytosol)
   Genes: Cecum_out_p_ctg_gfa_seq_fa_len_circular__1602709_1603887

6. Deoxyinosine:orthophosphate ribosyltransferase, EC 2.4.2.2, 2.4.2.4
   Phosphate + Deoxyinosine ⇌ deoxyribose-1-phosphate + HYXN  (cytosol)
   Genes: Cecum_out_p_ctg_gfa_seq_fa_len_circular__1602709_1603887

7. 5-fluorodeoxyuridine:phosphate deoxy-alpha-D-ribosyltransferase, EC 2.4.2.2, 2.4.2.4
   deoxyribose-1-phosphate + 5-FU ⇌ Phosphate + Floxuridine  (cytosol)
   Genes: Cecum_out_p_ctg_gfa_seq_fa_len_circular__1602709_1603887

8. Pyrimidine-nucleoside:orthophosphate alpha-D-ribosyltransferase, EC 2.4.2.3, 2.4.2.2
   Phosphate + N-D-Ribosylpyrimidine → H+ + Ribose 1-phosphate + Pyrimidine  (cytosol)
   Genes: Cecum_out_p_ctg_gfa_seq_fa_len_circular__1602709_1603887

9. 5'-deoxy-5-fluorouridine:phosphate deoxy-alpha-D-ribosyltransferase, EC 2.4.2.2, 2.4.2.4
   Phosphate + Doxifluridine ⇌ 5-FU + 5-Deoxyribose-1-phosphate  (cytosol)
   Genes: Cecum_out_p_ctg_gfa_seq_fa_len_circular__1602709_1603887